iYL1228 strain model KP12781: Transport, Outer Membrane
Organism: Klebsiella pneumoniae strain KP12781
31 reactions and 15 genes.

1. 1,3-propanediol transporter via diffusion (extracellular to periplasm)
   1,3-Propanediol [extracellular space] <-> 1,3-Propanediol [periplasm]

2. 1,4-alpha-D-glucan transport via diffusion (extracellular to periplasm) irreversible, EC 2.4.1.161
   1,4-alpha-D-glucan [extracellular space] -> 1,4-alpha-D-glucan [periplasm]
   Genes: lamB [KPN_04425]

3. Adenosine transport via diffusion (extracellular to periplasm)
   Adenosine [extracellular space] <-> Adenosine [periplasm]
   Genes: tsx [KPN_00363]

4. Adenosylcobalimin transport via ton system (extermal)
   Adenosylcobalamin [extracellular space] + H+ [periplasm] -> Adenosylcobalamin [periplasm] + H+ [cytosol]
   Genes: btuB [KPN_04255] and exbB [KPN_03426] and tonB [KPN_02186] and exbD [KPN_03425]

5. Cobinamide transport via ton system (extermal)
   Cobinamide [extracellular space] + H+ [periplasm] -> Cobinamide [periplasm] + H+ [cytosol]
   Genes: btuB [KPN_04255] and exbB [KPN_03426] and tonB [KPN_02186] and exbD [KPN_03425]

6. Cob(1)alamin transport via ton system (extermal)
   Cob(I)alamin [extracellular space] + H+ [periplasm] -> Cob(I)alamin [periplasm] + H+ [cytosol]
   Genes: btuB [KPN_04255] and exbB [KPN_03426] and tonB [KPN_02186] and exbD [KPN_03425]

7. Deoxyadenosine transport via diffusion (extracellular to periplasm)
   Deoxyadenosine [extracellular space] <-> Deoxyadenosine [periplasm]
   Genes: tsx [KPN_00363]

8. Deoxycytidine transport via diffusion (extracellular to periplasm)
   Deoxycytidine [extracellular space] <-> Deoxycytidine [periplasm]
   Genes: tsx [KPN_00363]

9. Fatty acid (dodecanoate) transport via facilitated irreversible diffusion (extracellular to periplasm)
   Dodecanoate (n-C12:0) [extracellular space] -> Dodecanoate (n-C12:0) [periplasm]
   Genes: fadL [KPN_02726]

10. Deoxyuridine transport via diffusion (extracellular to periplasm)
   Deoxyuridine [extracellular space] <-> Deoxyuridine [periplasm]
   Genes: tsx [KPN_00363]

11. Ferric 2,3-dihydroxybenzoylserine transport via ton system (extracellular)
   Ferric 2,3-dihydroxybenzoylserine [extracellular space] + H+ [periplasm] -> Ferric 2,3-dihydroxybenzoylserine [periplasm] + H+ [cytosol]
   Genes: (exbB [KPN_03426] and cirA [KPN_02593] and tonB [KPN_02186] and exbD [KPN_03425]) or (exbB [KPN_03426] and tonB [KPN_02186] and ybiL [KPN_01250] and exbD [KPN_03425])

12. Fe(III)hydroxamine transport via ton system (extracellular)
   Fe(III)hydroxamate [extracellular space] + H+ [periplasm] -> Fe(III)hydroxamate [periplasm] + H+ [cytosol]
   Genes: exbB [KPN_03426] and tonB [KPN_02186] and exbD [KPN_03425] and fhuA [KPN_00165]

13. Ferrichrome transport via ton system (extracellular)
   Ferrichrome [extracellular space] + H+ [periplasm] -> Ferrichrome [periplasm] + H+ [cytosol]
   Genes: exbB [KPN_03426] and tonB [KPN_02186] and exbD [KPN_03425] and fhuA [KPN_00165]

14. Fe-enterobactin transport via ton system (extracellular)
   Fe-enterobactin [extracellular space] + H+ [periplasm] -> Fe-enterobactin [periplasm] + H+ [cytosol]
   Genes: exbB [KPN_03426] and fepA [KPN_00602] and tonB [KPN_02186] and exbD [KPN_03425]

15. Ferroxamine transport via ton system (extracellular)
   Generic ferrioxamine-Fe-III [extracellular space] + H+ [periplasm] -> Generic ferrioxamine-Fe-III [periplasm] + H+ [cytosol]
   Genes: exbB [KPN_03426] and tonB [KPN_02186] and exbD [KPN_03425] and fhuA [KPN_00165]

16. Glucose transport via diffusion (extracellular to periplasm)
   D-Glucose [extracellular space] -> D-Glucose [periplasm]
   Genes: lamB [KPN_04425]

17. Guanine transport via diffusion (extracellular to periplasm)
   Guanine [extracellular space] <-> Guanine [periplasm]
   Genes: tsx [KPN_00363]

18. H2O transport via diffusion (extracellular to periplasm)
   H2O [extracellular space] <-> H2O [periplasm]
   Genes: ompA [KPN_00986] or ompC [KPN_02636] or KPN_02430 or ompN [KPN_01445]

19. Hexadecanoate transport via facilitated irreversible diffusion (extracellular to periplasm)
   Hexadecanoate (n-C16:0) [extracellular space] -> Hexadecanoate (n-C16:0) [periplasm]
   Genes: fadL [KPN_02726]

20. Hexadecenoate transport via facilitated irreversible diffusion (extracellular to periplasm)
   Hexadecenoate (n-C16:1) [extracellular space] -> Hexadecenoate (n-C16:1) [periplasm]
   Genes: fadL [KPN_02726]

21. Inosine transport via diffusion (extracellular to periplasm)
   Inosine [extracellular space] <-> Inosine [periplasm]
   Genes: tsx [KPN_00363]

22. Maltohexaose transport via diffusion (extracellular to periplasm) irreversible
   Maltohexaose [extracellular space] -> Maltohexaose [periplasm]
   Genes: lamB [KPN_04425]

23. MaltopentaoseMaltotriose transport via diffusion (extracellular to periplasm) irreversible
   Maltopentaose [extracellular space] -> Maltopentaose [periplasm]
   Genes: lamB [KPN_04425]

24. Maltotriose transport via diffusion (extracellular to periplasm) irreversible
   Maltotriose C18H32O16 [extracellular space] -> Maltotriose C18H32O16 [periplasm]
   Genes: lamB [KPN_04425]

25. MaltotetraoseMaltotriose transport via diffusion (extracellular to periplasm) irreversible
   Maltotetraose [extracellular space] -> Maltotetraose [periplasm]
   Genes: lamB [KPN_04425]

26. MaltoseMaltotriose transport via diffusion (extracellular to periplasm) irreversible
   Maltose C12H22O11 [extracellular space] -> Maltose C12H22O11 [periplasm]
   Genes: lamB [KPN_04425]

27. Octadecanoate transport via facilitated irreversible diffusion (extracellular to periplasm)
   Octadecanoate (n-C18:0) [extracellular space] -> Octadecanoate (n-C18:0) [periplasm]
   Genes: fadL [KPN_02726]

28. Octadecenoate (n-C18:1) transport via facilitated irreversible diffusion (extracellular to periplasm)
   Octadecenoate (n-C18:1) [extracellular space] -> Octadecenoate (n-C18:1) [periplasm]
   Genes: fadL [KPN_02726]

29. Tetradecanoate transport via facilitated irreversible diffusion (extracellular to periplasm)
   Tetradecanoate (n-C14:0) [extracellular space] -> Tetradecanoate (n-C14:0) [periplasm]
   Genes: fadL [KPN_02726]

30. Tetradecenoate transport via facilitated irreversible diffusion (extracellular to periplasm)
   Tetradecenoate (n-C14:1) [extracellular space] -> Tetradecenoate (n-C14:1) [periplasm]
   Genes: fadL [KPN_02726]

31. Uridine transport via diffusion (extracellular to periplasm)
   Uridine [extracellular space] <-> Uridine [periplasm]
   Genes: tsx [KPN_00363]

Genes: lamB, tsx, btuB, exbB, tonB, exbD, fadL, cirA, ybiL, fhuA, fepA, ompA, ompC, KPN_02430, ompN